One subsystem of AGORA2 Sarcina nov ERR2221229, a genome-scale metabolic model of Sarcina nov ERR2221229, version 2.01: 4 reactions and 3 genes.

1. Formate Dehydrogenase, EC 1.2.1.2
   Formate + NAD+ -> CO2 + NADH  (cytosol)
   Genes: ERR2221229.contigs.RAST.CDS.2943

2. Glyoxylate Oxidase
   glyoxylate + H2O + NAD+ -> 2 H+ + NADH + oxalate(2-)  (cytosol)
   Genes: ERR2221229.contigs.RAST.CDS.1326

3. tartronate semialdehyde reductase irreversible
   2-Hydroxy-3-oxopropanoate + H+ + NADH -> D-glycerate + NAD+  (cytosol)
   Genes: ERR2221229.contigs.RAST.CDS.935

4. tartronate semialdehyde reductase, NADP, EC 1.1.1.60
   2-Hydroxy-3-oxopropanoate + H+ + NADPH <-> D-glycerate + NADP+  (cytosol)
   Genes: ERR2221229.contigs.RAST.CDS.935

Subsystem: Glyoxylate and dicarboxylate metabolism